Mismatch repair - Agrobacterium pusense IRBG74
KEGG pathway rir03430
Organism: Agrobacterium pusense IRBG74 (Prokaryotes > Bacteria > Alphaproteobacteria > Agrobacterium)
Derived from the reference map by orthology, which does not show that the pathway is active here.
Only part of this genome's gene assignments is listed here.
Class: Genetic Information Processing > Replication and repair

[Genes]
- ligA (BN877_I2158): DNA ligase (Polydeoxyribonucleotide synthase [NAD+]) [K01972; EC 6.5.1.2]
- dnaE1 (BN877_I1271): DNA polymerase III, alpha subunit [K02337; EC 2.7.7.7]
- dnaN (BN877_I0300): DNA polymerase III, beta-subunit [K02338; EC 2.7.7.7]
- BN877_I1894: phage DNA polymerase III, subunit beta [K02338; EC 2.7.7.7]
- BN877_I1098: putative DNA polymerase III, chi subunit, HolC [K02339; EC 2.7.7.7]
- BN877_I2834: DNA polymerase III, delta subunit [K02340; EC 2.7.7.7]
- BN877_I1468: DNA polymerase III, gamma/tau subunit [K02341; EC 2.7.7.7]
- dnaQ (BN877_I0006): DNA polymerase III: epsilon subunit, 3-5 exonucleolytic proofreading function [K02342; EC 2.7.7.7]
- BN877_I2152: DNA polymerase III epsilon subunit-like 3'-5' exonuclease [K02342; EC 2.7.7.7]
- BN877_II0025: Exonuclease, RNase T and DNA polymerase III [K02342; EC 2.7.7.7]
- BN877_II0063: DNA polymerase III epsilon subunit-like 3'-5' exonuclease [K02342; EC 2.7.7.7]
- BN877_I0092: Putative DNA polymerase III (gamma and tau subunits) [K02343; EC 2.7.7.7]
- ssb (BN877_I1431): Single-stranded DNA-binding protein controls activity of RecBCD nuclease [K03111]
- mutS (BN877_I0345): DNA mismatch repair protein MutS [K03555]
- mutL (BN877_I0675): DNA mismatch repair protein MutL [K03572]
- BN877_I0267: putative exonuclease VII, large subunit OB-fold nucleic acid binding domain [K03601; EC 3.1.11.6]
- xseB (BN877_I0722): exodeoxyribonuclease small subunit [K03602; EC 3.1.11.6]
- uvrD (BN877_I2134): DNA helicase II [K03657; EC 5.6.2.4]
- BN877_II1696: Putative ATP-dependent DNA helicase [K03657; EC 5.6.2.4]
